Biosynthesis of secondary metabolites - Bacillus sp. YP1 (part 2 of 3)
KEGG pathway bacy01110
Organism: Bacillus sp. YP1 (Prokaryotes > Bacteria > Bacilli > Bacillus)
Genes are placed on KEGG's reference pathway by orthology. The organism may not use every step.

## Lysine biosynthesis, DAP aminotransferase pathway, aspartate => lysine (module M00527, partly present)
(1) L-Aspartate <=> 4-Phospho-L-aspartate. Reaction R00480 (QF06_00865, QF06_07430, QF06_12440), as in step 1 of module M00018.
(2) 4-Phospho-L-aspartate <=> L-Aspartate 4-semialdehyde. Reaction R02291 (QF06_07425), as in step 2 of module M00018.
(3) L-Aspartate 4-semialdehyde <=> (2S,4S)-4-Hydroxy-2,3,4,5-tetrahydrodipicolinate. L-Aspartate 4-semialdehyde + Pyruvate <=> (2S,4S)-4-Hydroxy-2,3,4,5-tetrahydrodipicolinate + H2O (R10147, EC 4.3.3.7). Catalysed by 4-hydroxy-tetrahydrodipicolinate synthase: QF06_07435.
(4) (2S,4S)-4-Hydroxy-2,3,4,5-tetrahydrodipicolinate <=> 2,3,4,5-Tetrahydrodipicolinate. 2,3,4,5-Tetrahydrodipicolinate + NAD+ + H2O <=> (2S,4S)-4-Hydroxy-2,3,4,5-tetrahydrodipicolinate + NADH + H+ (R04198, EC 1.17.1.8). Catalysed by 4-hydroxy-tetrahydrodipicolinate reductase: QF06_09440. Alternatively: 2,3,4,5-Tetrahydrodipicolinate + NADP+ + H2O <=> (2S,4S)-4-Hydroxy-2,3,4,5-tetrahydrodipicolinate + NADPH + H+ (R04199, EC 1.17.1.8). Catalysed by 4-hydroxy-tetrahydrodipicolinate reductase: QF06_09440.
(5) 2,3,4,5-Tetrahydrodipicolinate <=> LL-2,6-Diaminoheptanedioate. Reaction R07613. No gene is listed for this step.
(6) LL-2,6-Diaminoheptanedioate <=> meso-2,6-Diaminoheptanedioate (R02735, EC 5.1.1.7). Catalysed by diaminopimelate epimerase: QF06_14400.
(7) meso-2,6-Diaminoheptanedioate <=> L-Lysine. meso-2,6-Diaminoheptanedioate <=> L-Lysine + CO2 (R00451, EC 4.1.1.20). Catalysed by diaminopimelate decarboxylase: QF06_09865.

## Tryptophan biosynthesis, chorismate => tryptophan (module M00023, partly present)
(1) Chorismate <=> Anthranilate. Chorismate + Ammonia <=> Anthranilate + Pyruvate + H2O (R00985, EC 4.1.3.27). Catalysed by anthranilate synthase component I: QF06_09535. Alternatively: Chorismate + L-Glutamine <=> Anthranilate + Pyruvate + L-Glutamate (R00986, EC 4.1.3.27). Catalysed by anthranilate synthase component I: QF06_09535.
(2) Anthranilate <=> N-(5-Phospho-D-ribosyl)anthranilate. N-(5-Phospho-D-ribosyl)anthranilate + Diphosphate <=> Anthranilate + 5-Phospho-alpha-D-ribose 1-diphosphate (R01073, EC 2.4.2.18). Catalysed by anthranilate phosphoribosyltransferase: trpD (QF06_09530).
(3) N-(5-Phospho-D-ribosyl)anthranilate <=> 1-(2-Carboxyphenylamino)-1-deoxy-D-ribulose 5-phosphate (R03509, EC 5.3.1.24). Catalysed by phosphoribosylanthranilate isomerase: QF06_09520.
(4) 1-(2-Carboxyphenylamino)-1-deoxy-D-ribulose 5-phosphate <=> Indoleglycerol phosphate. 1-(2-Carboxyphenylamino)-1-deoxy-D-ribulose 5-phosphate <=> Indoleglycerol phosphate + CO2 + H2O (R03508, EC 4.1.1.48). Catalysed by indole-3-glycerol phosphate synthase: QF06_09525.
(5) Indoleglycerol phosphate <=> L-Tryptophan. L-Serine + Indoleglycerol phosphate <=> L-Tryptophan + D-Glyceraldehyde 3-phosphate + H2O (R02722, EC 4.2.1.20). Catalysed by tryptophan synthase alpha chain: QF06_09510; tryptophan synthase beta chain: QF06_09515.

## Ornithine-ammonia cycle (module M00978, partly present)
(1) Ammonia <=> L-Glutamine. ATP + L-Glutamate + Ammonia <=> ADP + Orthophosphate + L-Glutamine (R00253, EC 6.3.1.2). Catalysed by glutamine synthetase: QF06_07780.
(2) L-Glutamine <=> Carbamoyl phosphate. 2 ATP + L-Glutamine + HCO3- + H2O <=> 2 ADP + Orthophosphate + L-Glutamate + Carbamoyl phosphate (R00575, EC 6.3.5.5). Catalysed by carbamoyl-phosphate synthase large subunit: QF06_04560, QF06_06785; carbamoyl-phosphate synthase small subunit: QF06_04555, QF06_06780.
(3) Carbamoyl phosphate <=> L-Citrulline. Carbamoyl phosphate + L-Ornithine <=> Orthophosphate + L-Citrulline (R01398, EC 2.1.3.3). Catalysed by ornithine carbamoyltransferase: QF06_04565.
(4) L-Citrulline <=> N-(L-Arginino)succinate. ATP + L-Citrulline + L-Aspartate <=> AMP + Diphosphate + N-(L-Arginino)succinate (R01954, EC 6.3.4.5). Catalysed by argininosuccinate synthase: QF06_12930.
(5) N-(L-Arginino)succinate <=> L-Arginine. N-(L-Arginino)succinate <=> Fumarate + L-Arginine (R01086, EC 4.3.2.1). Catalysed by argininosuccinate lyase: QF06_12925.
(6) L-Arginine <=> CO2 + Ammonia. Reaction R13308. No gene is listed for this step.

## Glyoxylate cycle (module M00012, partly present)
(1) Acetyl-CoA + Oxaloacetate <=> Citrate. Citrate + CoA <=> Acetyl-CoA + H2O + Oxaloacetate (R00351, EC 2.3.3.1, 2.3.3.5). Catalysed by citrate synthase: QF06_03660, QF06_10260; 2-methylcitrate synthase: QF06_12770.
(2) Citrate <=> cis-Aconitate. Citrate <=> cis-Aconitate + H2O (R01325, EC 4.2.1.3). Catalysed by aconitate hydratase A / 2-methylisocitrate dehydratase: QF06_08065.
(3) cis-Aconitate <=> Isocitrate. Isocitrate <=> cis-Aconitate + H2O (R01900, EC 4.2.1.3). Catalysed by aconitate hydratase A / 2-methylisocitrate dehydratase: QF06_08065.
(4) Isocitrate <=> Glyoxylate. Reaction R00479. No gene is listed for this step.
(5) Acetyl-CoA + Glyoxylate => (S)-Malate. Reaction R00472 or R00473 then R10612. No gene is listed for this step.
(6) (S)-Malate <=> Oxaloacetate. (S)-Malate + NAD+ <=> Oxaloacetate + NADH + H+ (R00342, EC 1.1.1.37). Catalysed by malate dehydrogenase: QF06_12760.

## Phenylalanine biosynthesis, chorismate => phenylpyruvate => phenylalanine (module M00024, partly present)
(1) Chorismate <=> Prephenate (R01715, EC 5.4.99.5). Catalysed by chorismate mutase: QF06_09540; chorismate mutase: QF06_12150; 3-deoxy-7-phosphoheptulonate synthase / chorismate mutase: QF06_13080.
(2) Prephenate <=> Phenylpyruvate. Prephenate <=> Phenylpyruvate + H2O + CO2 (R01373, EC 4.2.1.51). Catalysed by prephenate dehydratase: QF06_12145.
(3) Phenylpyruvate <=> L-Phenylalanine. L-Phenylalanine + 2-Oxoglutarate <=> Phenylpyruvate + L-Glutamate (R00694, EC 2.6.1.1, 2.6.1.9). Catalysed by aspartate aminotransferase: QF06_09385; histidinol-phosphate aminotransferase: QF06_09505; aspartate aminotransferase: QF06_03725.

## Trehalose biosynthesis, D-glucose-1P => trehalose (module M00565, partly present)
(1) D-Glucose 1-phosphate <=> ADP-glucose. ATP + D-Glucose 1-phosphate <=> Diphosphate + ADP-glucose (R00948, EC 2.7.7.27). Catalysed by glucose-1-phosphate adenylyltransferase: QF06_13665, glgC (QF06_13670).
(2) ADP-glucose <=> Amylose. ADP-glucose + Amylose <=> ADP + Amylose (R02421, EC 2.4.1.21). Catalysed by starch synthase: QF06_13660.
(3) Amylose <=> Starch (R02110, EC 2.4.1.18). Catalysed by 1,4-alpha-glucan branching enzyme: QF06_13675.
(4) Starch <=> Maltodextrin. Reaction R11261. No gene is listed for this step.
(5) Maltodextrin <=> 1-alpha-D-[(1->4)-alpha-D-Glucosyl](n-1)-alpha-D-glucopyranoside. Reaction R01824. No gene is listed for this step.
(6) 1-alpha-D-[(1->4)-alpha-D-Glucosyl](n-1)-alpha-D-glucopyranoside <=> alpha,alpha-Trehalose. Reaction R11256. No gene is listed for this step.

## Further reactions
3-Oxo-OPC8-CoA <=> OPC6-CoA. OPC6-CoA + Acetyl-CoA <=> CoA + 3-Oxo-OPC8-CoA (R07891, EC 2.3.1.16). Catalysed by acetyl-CoA acyltransferase: QF06_14740.
3-Oxo-OPC6-CoA <=> OPC4-CoA. OPC4-CoA + Acetyl-CoA <=> CoA + 3-Oxo-OPC6-CoA (R07895, EC 2.3.1.16). Catalysed by acetyl-CoA acyltransferase: QF06_14740.
3-Oxo-OPC4-CoA <=> (+)-7-Isojasmonic acid CoA. (+)-7-Isojasmonic acid CoA + Acetyl-CoA <=> CoA + 3-Oxo-OPC4-CoA (R07899, EC 2.3.1.16). Catalysed by acetyl-CoA acyltransferase: QF06_14740.
Geranylgeranyl diphosphate <=> Prephytoene diphosphate. 2 Geranylgeranyl diphosphate <=> Diphosphate + Prephytoene diphosphate (R02065, EC 2.5.1.32). Catalysed by 15-cis-phytoene synthase: QF06_04340.
Prephytoene diphosphate <=> 15-cis-Phytoene. Prephytoene diphosphate <=> Diphosphate + 15-cis-Phytoene (R04218, EC 2.5.1.32). Catalysed by 15-cis-phytoene synthase: QF06_04340.
Acetyl-CoA <=> Acetoacetyl-CoA. 2 Acetyl-CoA <=> CoA + Acetoacetyl-CoA (R00238, EC 2.3.1.16, 2.3.1.9). Catalysed by acetyl-CoA C-acetyltransferase: QF06_04100, QF06_10275; acetyl-CoA acyltransferase: QF06_14740.
trans-Anhydromevalonate 5-phosphate <=> Isopentenyl phosphate. trans-Anhydromevalonate 5-phosphate <=> Isopentenyl phosphate + CO2 (R12895, EC 4.1.1.126). Catalysed by flavin prenyltransferase: QF06_00770.
Glycolate + Oxygen <=> Glyoxylate + Hydrogen peroxide (R00475, EC 1.1.3.15). Catalysed by glycolate dehydrogenase FAD-linked subunit: QF06_12545; glycolate dehydrogenase iron-sulfur subunit: QF06_12550.
Hydrogen peroxide <=> Oxygen. 2 Hydrogen peroxide <=> Oxygen + 2 H2O (R00009, EC 1.11.1.6). Catalysed by catalase: QF06_03340, QF06_17780, QF06_17995.
Glycine <=> L-Serine. 5,10-Methylenetetrahydrofolate + Glycine + H2O <=> Tetrahydrofolate + L-Serine (R00945, EC 2.1.2.1). Catalysed by glycine hydroxymethyltransferase: QF06_16860.
Hydroxypyruvate <=> D-Glycerate. D-Glycerate + NAD+ <=> Hydroxypyruvate + NADH + H+ (R01388, EC 1.1.1.81). Catalysed by glyoxylate/hydroxypyruvate/2-ketogluconate reductase: QF06_15710.
Hydroxypyruvate <=> D-Glycerate. D-Glycerate + NADP+ <=> Hydroxypyruvate + NADPH + H+ (R01392, EC 1.1.1.79, 1.1.1.81). Catalysed by glyoxylate/hydroxypyruvate/2-ketogluconate reductase: QF06_15710.
Glycine <=> Ammonia. Glycine + Tetrahydrofolate + NAD+ <=> 5,10-Methylenetetrahydrofolate + Ammonia + CO2 + NADH + H+ (R01221, EC 1.4.1.27). Catalysed by glycine cleavage system P protein (glycine dehydrogenase) subunit 1: QF06_10470; glycine cleavage system P protein (glycine dehydrogenase) subunit 2: QF06_10465; dihydrolipoyl dehydrogenase: acoL (QF06_02915), QF06_06330, QF06_10220; glycine cleavage system T protein (aminomethyltransferase): QF06_10475; glycine cleavage system H protein: QF06_14725.
4-Hydroxy-3-polyprenylbenzoate <=> 2-Polyprenylphenol. 2-Polyprenylphenol + CO2 <=> 4-Hydroxy-3-polyprenylbenzoate (R04985, EC 4.1.1.98). Catalysed by flavin prenyltransferase: QF06_00770.
2-Methoxy-6-all-trans-polyprenyl-1,4-benzoquinol <=> 5-Methoxy-2-methyl-3-(all-trans-polyprenyl)benzene-1,4-diol. S-Adenosyl-L-methionine + 2-Methoxy-6-all-trans-polyprenyl-1,4-benzoquinol <=> S-Adenosyl-L-homocysteine + 5-Methoxy-2-methyl-3-(all-trans-polyprenyl)benzene-1,4-diol (R09737, EC 2.1.1.201). Catalysed by demethylmenaquinone methyltransferase / 2-methoxy-6-polyprenyl-1,4-benzoquinol methylase: QF06_09570.
D-Fructose 6-phosphate <=> D-Mannose 6-phosphate. D-Mannose 6-phosphate <=> D-Fructose 6-phosphate (R00772, EC 5.3.1.8). Catalysed by mannose-6-phosphate isomerase: QF06_01855, QF06_04990, QF06_16315.
Anthraniloyl-CoA <=> 2-Methylquinolin-4-ol. Anthraniloyl-CoA + 2 Malonyl-CoA <=> 2-Methylquinolin-4-ol + 3 CO2 + 3 CoA (R12049, EC 2.3.1.-). Catalysed by acyl carrier protein: QF06_06985.
Indoleglycerol phosphate <=> Indole. Indoleglycerol phosphate <=> Indole + D-Glyceraldehyde 3-phosphate (R02340, EC 4.2.1.20). Catalysed by tryptophan synthase alpha chain: QF06_09510; tryptophan synthase beta chain: QF06_09515.
L-Methionine <=> S-Adenosyl-L-methionine. Orthophosphate + Diphosphate + S-Adenosyl-L-methionine <=> ATP + L-Methionine + H2O (R00177, EC 2.5.1.6). Catalysed by S-adenosylmethionine synthetase: QF06_13465.
L-4-Hydroxyphenylglycine + L-Arginine + L-Serine <=> Nocardicin G. 5 ATP + 3 L-4-Hydroxyphenylglycine + L-Arginine + L-Serine + H2O <=> 5 AMP + 5 Diphosphate + Nocardicin G + L-4-Hydroxyphenylglycyl-L-arginine (R10880). Catalysed by MbtH protein: QF06_14300.
Fe-coproporphyrin III <=> Heme. Fe-coproporphyrin III + 2 Hydrogen peroxide <=> Heme + 2 CO2 + 4 H2O (R11522, EC 1.3.98.5). Catalysed by hydrogen peroxide-dependent heme synthase: QF06_17275.
L-Arogenate <=> L-Phenylalanine. L-Arogenate <=> L-Phenylalanine + H2O + CO2 (R00691, EC 4.2.1.51). Catalysed by prephenate dehydratase: QF06_12145.
trans,trans-Farnesyl diphosphate <=> di-trans,poly-cis-Undecaprenyl diphosphate. trans,trans-Farnesyl diphosphate + 8 Isopentenyl diphosphate <=> di-trans,poly-cis-Undecaprenyl diphosphate + 8 Diphosphate (R06447, EC 2.5.1.31). Catalysed by undecaprenyl diphosphate synthase: QF06_07295.
trans,trans-Farnesyl diphosphate <=> all-trans-Heptaprenyl diphosphate. trans,trans-Farnesyl diphosphate + 4 Isopentenyl diphosphate <=> all-trans-Heptaprenyl diphosphate + 4 Diphosphate (R09247, EC 2.5.1.30). Catalysed by heptaprenyl diphosphate synthase component 1: QF06_09575; heptaprenyl diphosphate synthase component 2: QF06_09565.
Acyl-carrier protein + Malonyl-CoA <=> Malonyl-[acyl-carrier protein]. Malonyl-CoA + Acyl-carrier protein <=> CoA + Malonyl-[acyl-carrier protein] (R01626, EC 2.3.1.39). Catalysed by [acyl-carrier-protein] S-malonyltransferase: QF06_06975.
Acetyl-CoA <=> Malonyl-CoA. ATP + Acetyl-CoA + HCO3- <=> ADP + Orthophosphate + Malonyl-CoA (R00742, EC 6.4.1.2). Catalysed by acetyl-CoA carboxylase, biotin carboxylase subunit: QF06_08195, QF06_10360; acetyl-CoA carboxylase carboxyl transferase subunit alpha: QF06_12800; acetyl-CoA carboxylase carboxyl transferase subunit beta: QF06_12805; acetyl-CoA carboxylase biotin carboxyl carrier protein: QF06_08190, QF06_10365.
Acetaldehyde <=> Acetate. Acetaldehyde + NAD+ + H2O <=> Acetate + NADH + H+ (R00710, EC 1.2.1.3). Catalysed by aldehyde dehydrogenase (NAD+): QF06_08780, QF06_17420, QF06_17890, QF06_18415.
Acetate <=> Acetyl-CoA. ATP + Acetate + CoA <=> AMP + Diphosphate + Acetyl-CoA (R00235, EC 6.2.1.1). Catalysed by acetyl-CoA synthetase: QF06_12985, QF06_13045.
Propanoyl-CoA + Acetyl-CoA <=> 2-Methylacetoacetyl-CoA. Propanoyl-CoA + Acetyl-CoA <=> CoA + 2-Methylacetoacetyl-CoA (R00927, EC 2.3.1.16). Catalysed by acetyl-CoA acyltransferase: QF06_14740.
Malonyl-CoA <=> Dodecanoyl-[acyl-carrier protein]. Malonyl-CoA + Acetyl-CoA <=> Dodecanoyl-[acyl-carrier protein] (R11671). Catalysed by 3-oxoacyl-[acyl-carrier protein] reductase: QF06_04970, QF06_06980, fabG (QF06_07480), QF06_11575, fabG (QF06_12920), QF06_14780, QF06_15140; enoyl-[acyl-carrier protein] reductase I: QF06_04810; [acyl-carrier-protein] S-malonyltransferase: QF06_06975.
L-Aspartate <=> Oxaloacetate. L-Aspartate + 2-Oxoglutarate <=> Oxaloacetate + L-Glutamate (R00355, EC 2.6.1.1). Catalysed by aspartate aminotransferase: QF06_09385; aspartate aminotransferase: QF06_03725.
Oxaloacetate <=> Phosphoenolpyruvate. ATP + Oxaloacetate <=> ADP + Phosphoenolpyruvate + CO2 (R00341, EC 4.1.1.49). Catalysed by phosphoenolpyruvate carboxykinase (ATP): QF06_13470.
Glycerone phosphate <=> sn-Glycerol 1-phosphate. sn-Glycerol 1-phosphate + NAD+ <=> Glycerone phosphate + NADH + H+ (R05679, EC 1.1.1.261). Catalysed by glycerol-1-phosphate dehydrogenase [NAD(P)+]: QF06_12585.
sn-Glycerol 1-phosphate <=> Heptaprenylglyceryl phosphate. sn-Glycerol 1-phosphate + all-trans-Heptaprenyl diphosphate <=> Heptaprenylglyceryl phosphate + Diphosphate (R12699, EC 2.5.1.-). Catalysed by heptaprenylglyceryl phosphate synthase: QF06_02225.
Heptaprenylglycerol <=> Diacetylheptaprenylglycerol. Heptaprenylglycerol + 2 Acetyl-CoA <=> Diacetylheptaprenylglycerol + 2 CoA (R12701, EC 2.3.1.-). Catalysed by heptaprenylglycerol acetyltransferase: QF06_15865.
Glycerone phosphate <=> sn-Glycerol 1-phosphate. sn-Glycerol 1-phosphate + NADP+ <=> Glycerone phosphate + NADPH + H+ (R05680, EC 1.1.1.261). Catalysed by glycerol-1-phosphate dehydrogenase [NAD(P)+]: QF06_12585.
Pyruvate <=> Phosphoenolpyruvate. ATP + Pyruvate <=> ADP + Phosphoenolpyruvate (R00200, EC 2.7.1.40). Catalysed by pyruvate kinase: QF06_12790.
Pyruvate <=> Acetyl-CoA. Pyruvate + CoA + NAD+ <=> Acetyl-CoA + CO2 + NADH + H+ (R00209, EC 1.2.1.104). Catalysed by pyruvate dehydrogenase E1 component subunit alpha: QF06_06315; pyruvate dehydrogenase E1 component subunit beta: QF06_06320; dihydrolipoyl dehydrogenase: acoL, QF06_06330, QF06_10220; pyruvate dehydrogenase E2 component (dihydrolipoyllysine-residue acetyltransferase): QF06_02910, QF06_06325.
4-Coumarate <=> 4-Hydroxystyrene. 4-Coumarate <=> 4-Hydroxystyrene + CO2 (R02952, EC 4.1.1.102). Catalysed by flavin prenyltransferase: QF06_00770.
L-Tyrosine <=> 3-(4-Hydroxyphenyl)pyruvate. L-Tyrosine + H2O + Oxygen <=> 3-(4-Hydroxyphenyl)pyruvate + Ammonia + Hydrogen peroxide (R00729, EC 1.4.3.2). Catalysed by L-amino-acid oxidase: QF06_08630.
L-Tyrosine <=> 3-(4-Hydroxyphenyl)pyruvate. L-Tyrosine + 2-Oxoglutarate <=> 3-(4-Hydroxyphenyl)pyruvate + L-Glutamate (R00734, EC 2.6.1.1, 2.6.1.9). Catalysed by aspartate aminotransferase: QF06_09385; histidinol-phosphate aminotransferase: QF06_09505; aspartate aminotransferase: QF06_03725.
Dimethylallyl diphosphate <=> tRNA containing 6-isopentenyladenosine. Dimethylallyl diphosphate + tRNA adenine <=> Diphosphate + tRNA containing 6-isopentenyladenosine (R01122, EC 2.5.1.75). Catalysed by tRNA dimethylallyltransferase: QF06_07715.
Dimethylallyl diphosphate <=> 1-Hydroxy-2-methyl-2-butenyl 4-diphosphate. Dimethylallyl diphosphate + 2 Oxidized ferredoxin + H2O <=> 1-Hydroxy-2-methyl-2-butenyl 4-diphosphate + 2 Reduced ferredoxin + 2 H+ (R08210, EC 1.17.7.4). Catalysed by 4-hydroxy-3-methylbut-2-en-1-yl diphosphate reductase: QF06_10765.
Menaquinone <=> Menaquinol. Menaquinone + H+ + NADH <=> Menaquinol + NAD+ (R02964, EC 1.6.5.2). Catalysed by NAD(P)H dehydrogenase (quinone): QF06_03450.
Isochorismate <=> (2S,3S)-2,3-Dihydro-2,3-dihydroxybenzoate. Isochorismate + H2O <=> (2S,3S)-2,3-Dihydro-2,3-dihydroxybenzoate + Pyruvate (R03037, EC 3.3.2.1). Catalysed by bifunctional isochorismate lyase / aryl carrier protein: QF06_14310.
(2S,3S)-2,3-Dihydro-2,3-dihydroxybenzoate <=> 2,3-Dihydroxybenzoate. (2S,3S)-2,3-Dihydro-2,3-dihydroxybenzoate + NAD+ <=> 2,3-Dihydroxybenzoate + NADH + H+ (R01505, EC 1.3.1.28). Catalysed by 2,3-dihydro-2,3-dihydroxybenzoate dehydrogenase: QF06_14325.
2,3-Dihydroxybenzoate <=> Enterochelin. 6 ATP + 3 2,3-Dihydroxybenzoate + 3 L-Serine <=> Enterochelin + 6 AMP + 6 Diphosphate (R07644, EC 6.3.2.14). Catalysed by bifunctional isochorismate lyase / aryl carrier protein: QF06_14310; 2,3-dihydroxybenzoate---[aryl-carrier protein] ligase: entE (QF06_14315).
Phylloquinol <=> Phylloquinone. Phylloquinone + NADH + H+ <=> Phylloquinol + NAD+ (R03816, EC 1.6.5.2). Catalysed by NAD(P)H dehydrogenase (quinone): QF06_03450.
(S)-2-Acetolactate <=> (R)-Acetoin. (S)-2-Acetolactate <=> (R)-Acetoin + CO2 (R02948, EC 4.1.1.5). Catalysed by acetolactate decarboxylase: QF06_16415.
L-Valine <=> 3-Methyl-2-oxobutanoic acid. L-Valine + H2O + NAD+ <=> 3-Methyl-2-oxobutanoic acid + Ammonia + NADH + H+ (R01434, EC 1.4.1.9). Catalysed by leucine dehydrogenase: QF06_10230.
L-Isoleucine <=> (S)-3-Methyl-2-oxopentanoic acid. L-Isoleucine + NAD+ + H2O <=> (S)-3-Methyl-2-oxopentanoic acid + Ammonia + NADH + H+ (R02196, EC 1.4.1.9). Catalysed by leucine dehydrogenase: QF06_10230.
2-Oxoglutarate <=> Succinyl-CoA. 2-Oxoglutarate + CoA + NAD+ <=> Succinyl-CoA + CO2 + NADH + H+ (R08549, EC 1.2.1.105). Catalysed by 2-oxoglutarate dehydrogenase E1 component: QF06_08810; dihydrolipoyl dehydrogenase: acoL, QF06_06330, QF06_10220; 2-oxoglutarate dehydrogenase E2 component (dihydrolipoamide succinyltransferase): QF06_08805.
L-Glutamate <=> 2-Oxoglutarate. 2 L-Glutamate + NADP+ <=> L-Glutamine + 2-Oxoglutarate + NADPH + H+ (R00114, EC 1.4.1.13). Catalysed by glutamate synthase (NADPH) large chain: QF06_08305; glutamate synthase (NADPH) small chain: QF06_08300.
L-Glutamate <=> L-Glutamyl 5-phosphate. ATP + L-Glutamate <=> ADP + L-Glutamyl 5-phosphate (R00239, EC 2.7.2.11). Catalysed by glutamate 5-kinase: QF06_05575, QF06_08315.
L-Glutamate <=> N-Acetyl-L-glutamate. Acetyl-CoA + L-Glutamate <=> CoA + N-Acetyl-L-glutamate (R00259, EC 2.3.1.1). Catalysed by glutamate N-acetyltransferase / amino-acid N-acetyltransferase: QF06_04540.
N-Acetyl-L-glutamate <=> N-Acetyl-L-glutamate 5-phosphate. ATP + N-Acetyl-L-glutamate <=> ADP + N-Acetyl-L-glutamate 5-phosphate (R02649, EC 2.7.2.8). Catalysed by acetylglutamate kinase: QF06_04545.
Uroporphyrinogen I <=> Coproporphyrinogen I. Uroporphyrinogen I <=> Coproporphyrinogen I + 4 CO2 (R04972, EC 4.1.1.37). Catalysed by uroporphyrinogen decarboxylase: QF06_03990.
Coproporphyrinogen III <=> Coproporphyrin III. Coproporphyrinogen III + 3 Oxygen <=> Coproporphyrin III + 3 Hydrogen peroxide (R04178, EC 1.3.3.15). Catalysed by protoporphyrinogen/coproporphyrinogen III oxidase: QF06_04000.
Heme <=> Heme O. Heme + H2O + trans,trans-Farnesyl diphosphate <=> Heme O + Diphosphate (R07411, EC 2.5.1.141). Catalysed by heme o synthase: QF06_05025, QF06_06465.
Heme O <=> Heme A. Heme O + H2O + 2 Acceptor <=> Heme A + 2 Reduced acceptor (R07412, EC 1.17.99.9). Catalysed by heme a synthase: QF06_06460.
Heme <=> 5-Oxo-delta-bilirubin. Heme + 5 Reduced acceptor + 4 Oxygen <=> 5-Oxo-delta-bilirubin + Fe2+ + Formaldehyde + 5 Acceptor + 4 H2O (R10468, EC 1.14.99.48). Catalysed by heme oxygenase (staphylobilin-producing): QF06_02480.
3-Phospho-D-glycerate <=> 3-Phospho-D-glyceroyl phosphate. ATP + 3-Phospho-D-glycerate <=> ADP + 3-Phospho-D-glyceroyl phosphate (R01512, EC 2.7.2.3). Catalysed by phosphoglycerate kinase: pgk (QF06_15345).
3-Phospho-D-glycerate <=> 3-Phosphonooxypyruvate. 3-Phospho-D-glycerate + NAD+ <=> 3-Phosphonooxypyruvate + NADH + H+ (R01513, EC 1.1.1.95). Catalysed by D-3-phosphoglycerate dehydrogenase / 2-oxoglutarate reductase: QF06_09725.
L-Serine <=> Pyruvate. L-Serine <=> Pyruvate + Ammonia (R00220, EC 4.3.1.17, 4.3.1.19). Catalysed by L-serine dehydratase: QF06_06950, QF06_06955; threonine dehydratase: QF06_09095.
L-Serine <=> O-Phospho-L-serine. O-Phospho-L-serine + H2O <=> L-Serine + Orthophosphate (R00582, EC 3.1.3.3). Catalysed by phosphoserine phosphatase: QF06_12670.
O-Phospho-L-serine <=> 3-Phosphonooxypyruvate. O-Phospho-L-serine + 2-Oxoglutarate <=> 3-Phosphonooxypyruvate + L-Glutamate (R04173, EC 2.6.1.52). Catalysed by phosphoserine aminotransferase: QF06_03940.
L-Cystathionine <=> L-Cysteine. L-Cystathionine + H2O <=> L-Cysteine + Ammonia + 2-Oxobutanoate (R01001, EC 4.4.1.1). Catalysed by cystathionine gamma-lyase / homocysteine desulfhydrase: QF06_11815.
L-Cystathionine <=> L-Homocysteine. L-Cystathionine + H2O <=> L-Homocysteine + Ammonia + Pyruvate (R01286, EC 4.4.1.13). Catalysed by cysteine-S-conjugate beta-lyase: QF06_04895; cysteine-S-conjugate beta-lyase: QF06_14045.
L-Homocysteine <=> L-Methionine. 5-Methyltetrahydrofolate + L-Homocysteine <=> Tetrahydrofolate + L-Methionine (R00946, EC 2.1.1.13). Catalysed by methionine synthase / methylenetetrahydrofolate reductase (NADH): QF06_04440.
2-(2'-Methylthio)ethylmalic acid <=> 3-(2'-Methylthio)ethylmalic acid (R08620, EC 4.2.1.170). Catalysed by 3-isopropylmalate/(R)-2-methylmalate dehydratase large subunit: QF06_12330.
2-Oxo-5-methylthiopentanoic acid <=> Homomethionine. 2-Oxo-5-methylthiopentanoic acid + L-Amino acid <=> Homomethionine + 2-Oxo acid (R08622, EC 2.6.1.-). Catalysed by branched-chain amino acid aminotransferase: QF06_00145, QF06_17745.
L-Homocysteine <=> L-Methionine. 5-Methyltetrahydropteroyltri-L-glutamate + L-Homocysteine <=> Tetrahydropteroyltri-L-glutamate + L-Methionine (R04405, EC 2.1.1.14). Catalysed by 5-methyltetrahydropteroyltriglutamate--homocysteine methyltransferase: QF06_05610.
L-Homocysteine <=> L-Methionine. S-Methyl-L-methionine + L-Homocysteine <=> 2 L-Methionine (R11063, EC 2.1.1.10). Catalysed by homocysteine S-methyltransferase: mmuM (QF06_00155).
D-Glycerate <=> 2-Phospho-D-glycerate. D-Glycerate + ATP <=> 2-Phospho-D-glycerate + ADP (R08572, EC 2.7.1.165). Catalysed by glycerate 2-kinase: QF06_18480.
2-Phospho-D-glycerate <=> Phosphoenolpyruvate. 2-Phospho-D-glycerate <=> Phosphoenolpyruvate + H2O (R00658, EC 4.2.1.11). Catalysed by enolase 1/2/3: eno (QF06_15330).
2-Phospho-D-glycerate <=> 3-Phospho-D-glycerate (R01518, EC 5.4.2.12). Catalysed by 2,3-bisphosphoglycerate-independent phosphoglycerate mutase: QF06_15335.
Ammonia <=> L-Glutamine. L-Glutamine + H2O <=> L-Glutamate + Ammonia (R00256, EC 3.5.1.2, 6.3.5.5). Catalysed by glutaminase: QF06_00170, QF06_06440; carbamoyl-phosphate synthase large subunit: QF06_04560, QF06_06785; carbamoyl-phosphate synthase small subunit: QF06_04555, QF06_06780; phosphoribosylformylglycinamidine synthase subunit PurQ / glutaminase: QF06_02155.
L-Proline <=> (S)-1-Pyrroline-5-carboxylate. L-Proline + NAD+ <=> (S)-1-Pyrroline-5-carboxylate + NADH + H+ (R01248, EC 1.5.1.2). Catalysed by pyrroline-5-carboxylate reductase: QF06_05470, QF06_08320, QF06_10085.
L-Proline <=> (S)-1-Pyrroline-5-carboxylate. L-Proline + NADP+ <=> (S)-1-Pyrroline-5-carboxylate + NADPH + H+ (R01251, EC 1.5.1.2). Catalysed by pyrroline-5-carboxylate reductase: QF06_05470, QF06_08320, QF06_10085.
L-Proline <=> (S)-1-Pyrroline-5-carboxylate. L-Proline + Quinone <=> (S)-1-Pyrroline-5-carboxylate + Hydroquinone (R01253, EC 1.5.5.2). Catalysed by proline dehydrogenase: QF06_14750.
ATP + Glycerol <=> ADP + sn-Glycerol 3-phosphate (R00847, EC 2.7.1.30). Catalysed by glycerol kinase: glpK (QF06_03585).
Links D-Glyceraldehyde and D-Glycerate. D-Glyceraldehyde + NAD+ + H2O <=> D-Glycerate + NADH + H+ (R01752, EC 1.2.1.3). Catalysed by aldehyde dehydrogenase (NAD+): QF06_08780, QF06_17420, QF06_17890, QF06_18415.
Links Triacylglycerol and 1,2-Diacyl-sn-glycerol. Triacylglycerol + H2O <=> 1,2-Diacyl-sn-glycerol + Fatty acid (R02250, EC 3.1.1.3). Catalysed by triacylglycerol lipase: QF06_00305, QF06_03030.
CDP-diacylglycerol <=> Phosphatidylserine. CDP-diacylglycerol + L-Serine <=> CMP + Phosphatidylserine (R01800, EC 2.7.8.8). Catalysed by CDP-diacylglycerol---serine O-phosphatidyltransferase: QF06_00095.
Phosphatidylserine <=> Phosphatidylethanolamine. Phosphatidylserine <=> Phosphatidylethanolamine + CO2 (R02055, EC 4.1.1.65). Catalysed by phosphatidylserine decarboxylase: QF06_00105.
